universe_archaea (cdanielmachado/carveme): Alternate Carbon Metabolism
Organism: an organism or community that the file does not name
244 reactions.
The model file names no subsystems; reactions are grouped by the subsystem or pathway that their identifiers have in BiGG, VMH, KEGG or MetaCyc, so a group may be only a fragment of its pathway.

reaction | equation | compartment | EC | gene rule | PMID
S-Propane-1,2-diol facilitated transport | (S)-Propane-1,2-diol [extracellular space] <=> (S)-Propane-1,2-diol [cytosol] | several | - | - | -
Lacaldehyde reductase (S-propane-1,2-diol forming) | H+ + L-Lactaldehyde + NADH <=> (S)-Propane-1,2-diol + NAD+ | cytosol | 1.1.1.77 | - | -
Propanediol dehydratase | (S)-Propane-1,2-diol => H2O + Propanal | cytosol | 4.2.1.28 | - | -
Aldehyde dehydrogenase (propanal, NADP) | H2O + NADP+ + Propanal => 2 H+ + NADPH + Propionate (n-C3:0) | cytosol | - | - | -
Acetate-CoA ligase (ADP-forming) | ATP + CoA + Propionate (n-C3:0) => ADP + Phosphate + Propanoyl-CoA | cytosol | 6.2.1.13 | - | -
2-methylcitrate synthase | H2O + Oxaloacetate + Propanoyl-CoA => 2-Methylcitrate + CoA + H+ | cytosol | 2.3.3.5 | - | -
2-methylcitrate dehydratase | 2-Methylcitrate => Cis-2-Methylaconitate + H2O | cytosol | 4.2.1.79 | - | -
2-methylisocitrate dehydratase | Cis-2-Methylaconitate + H2O <=> Methylisocitrate | cytosol | 4.2.1.99 | - | -
Methylisocitrate lyase | Methylisocitrate <=> Pyruvate + Succinate | cytosol | 4.1.3.30 | - | -
2-dehydro-3-deoxy-D-arabinonate Aldolase | 2-dehydro-3-deoxy-D-arabinonate <=> Glycolaldehyde + Pyruvate | cytosol | - | - | -
2-dehydro-3-deoxy-6-phosphogalactonate aldolase | 2-Dehydro-3-deoxy-D-galactonate 6-phosphate <=> Glyceraldehyde 3-phosphate + Pyruvate | cytosol | 4.1.2.21, 4.1.2.55 | - | -
Glyceraldehyde-3-phosphate phosphatase | Glyceraldehyde 3-phosphate + H2O => D-Glyceraldehyde + Phosphate | cytosol | - | - | -
Alcohol dehydrogenase (glycerol) | D-Glyceraldehyde + H+ + NADH <=> Glycerol + NAD+ | cytosol | 1.1.1.21, 1.1.1.72 | - | -
Glycerol dehydrogenase | Glycerol + NAD+ => Dihydroxyacetone + H+ + NADH | cytosol | 1.1.1.6 | - | -
Dihydroxyacetone phosphotransferase | Dihydroxyacetone + Phosphoenolpyruvate => Dihydroxyacetone phosphate + Pyruvate | cytosol | 2.7.1.121 | - | -
Alkaline phosphatase | Dihydroxyacetone phosphate + H2O => Dihydroxyacetone + Phosphate | cytosol | 3.1.3.1, 3.1.3.2 | - | -
L-fuculose 1-phosphate aldolase | L-Fuculose 1-phosphate <=> Dihydroxyacetone phosphate + L-Lactaldehyde | cytosol | 4.1.2.17 | - | -
Glycerol-3-phosphate dehydrogenase (NADP) | Glycerol 3-phosphate + NADP+ <=> Dihydroxyacetone phosphate + H+ + NADPH | cytosol | 1.1.1.94 | - | -
Rhamnulose-1-phosphate aldolase | L-Rhamnulose 1-phosphate <=> Dihydroxyacetone phosphate + L-Lactaldehyde | cytosol | 4.1.2.19 | - | -
Tagatose-bisphosphate aldolase | D-Tagatose 1,6-biphosphate <=> Dihydroxyacetone phosphate + Glyceraldehyde 3-phosphate | cytosol | 4.1.2.40 | - | -
Lactaldehyde dehydrogenase | H2O + L-Lactaldehyde + NAD+ => 2 H+ + L-Lactate + NADH | cytosol | 1.2.1.22 | - | -
Lacaldehyde reductase (S-propane-1,2-diol forming) | H+ + L-Lactaldehyde + NADPH => (S)-Propane-1,2-diol + NADP+ | cytosol | - | - | -
Glycerol kinase | ATP + Glycerol => ADP + Glycerol 3-phosphate + H+ | cytosol | 2.7.1.30 | - | -
Glycerol-3-phosphatase | Glycerol 3-phosphate + H2O => Glycerol + Phosphate | cytosol | 3.1.3.2, 3.1.3.21 | - | -
3-oxoacid CoA-transferase (Succinyl-CoA: 3-methylbutanoate) | 3-Methylbutanoic acid + Succinyl-CoA <=> Isovaleryl-CoA + Succinate | cytosol | - | - | -
3-Methylbutanoyl-CoA:(acceptor) 2,3-oxidoreductase | FAD + Isovaleryl-CoA <=> 3-Methylbut-2-enoyl-CoA + FADH2 | cytosol | 1.3.8.4, 1.3.8.7, 1.3.99.10 | - | -
Propanoyl-CoA: succinate CoA-transferase | Propanoyl-CoA + Succinate => Propionate (n-C3:0) + Succinyl-CoA | cytosol | 2.8.3.1 | - | -
Propionate kinase | ADP + Propanoyl phosphate <=> ATP + Propionate (n-C3:0) | cytosol | 2.7.2.15 | - | -
Methylmalonyl-CoA mutase | Succinyl-CoA => (S)-Methylmalonyl-CoA | cytosol | - | - | -
Methylmalonyl-CoA decarboxylase | H+ + (S)-Methylmalonyl-CoA => CO2 + Propanoyl-CoA | cytosol | 4.1.1.41, 4.1.1.9 | - | -
Propanoyl-CoA:NADP+ 2-oxidoreductase | NADP+ + Propanoyl-CoA <=> H+ + NADPH + Propenoyl-CoA | cytosol | 1.3.1.-, 1.3.1.84 | - | -
Phosphate acetyltransferase | Phosphate + Propanoyl-CoA => CoA + Propanoyl phosphate | cytosol | 2.3.1.222, 2.3.1.8 | - | -
Methylmalonyl-CoA epimerase | (R)-Methylmalonyl-CoA <=> (S)-Methylmalonyl-CoA | cytosol | 5.1.99.1 | - | -
Methylmalonyl-CoA mutase | Succinyl-CoA => (R)-Methylmalonyl-CoA | cytosol | 5.4.99.2 | - | -
1,3-propanediol dehydrogenase | 3-Hydroxypropanal + H+ + NADPH <=> 1,3-Propanediol + NADP+ | cytosol | - | - | -
2-dehydro-D-gluconate reductase (NADH) | 2-Dehydro-D-gluconate + H+ + NADH => D-Gluconate + NAD+ | cytosol | - | - | -
5-keto-D-gluconate 5-reductase | D-Gluconate + NAD+ <=> 5-Dehydro-D-gluconate + H+ + NADH | cytosol | - | - | -
5-dehydro-D-gluconate reductase | 5-Dehydro-D-gluconate + H+ + NADPH => D-Gluconate + NADP+ | cytosol | 1.1.1.69 | - | -
Gluconokinase | ATP + D-Gluconate => 6-Phospho-D-gluconate + ADP + H+ | cytosol | 2.7.1.12 | - | -
Phosphogluconate phosphatase | 6-Phospho-D-gluconate + H2O => D-Gluconate + Phosphate | cytosol | - | - | -
L-idonate 5-dehydrogenase | 5-Dehydro-D-gluconate + H+ + NADH <=> L-Idonate + NAD+ | cytosol | 1.1.1.264, 1.1.1.366 | - | -
L-indonate 5-dehydrogenase (NADP) | 5-Dehydro-D-gluconate + H+ + NADPH => L-Idonate + NADP+ | cytosol | 1.1.1.264 | - | -
2-dehydro-D-gluconate reductase (NADPH) | 2-Dehydro-D-gluconate + H+ + NADPH => D-Gluconate + NADP+ | cytosol | 1.1.1.215 | - | -
2hh24dd hydratase | 2-Hydroxyhepta-2-4-dienedioate + H2O => 2,4-Dihydroxyhept-2-enedioate | cytosol | - | - | -
2,4-dihydroxyhept-2-ene-1,7-dioic acid aldolase | 2,4-Dihydroxyhept-2-enedioate => Pyruvate + Succinic semialdehyde | cytosol | 4.1.2.52 | - | -
2-Inosose dehydratase | 2-Inosose => D-2,3-Diketo 4-deoxy-epi-inositol + H2O | cytosol | 4.2.1.44 | - | -
3-hydroxycinnamate hydroxylase | 3-hydroxycinnamic acid + H+ + NADH + O2 => 2,3-dihydroxicinnamic acid + H2O + NAD+ | cytosol | 1.14.13.127 | - | -
2,3-dihydroxycinnamate 1,2-dioxygenase | 2,3-dihydroxicinnamic acid + O2 => H+ + 2-hydroxy-6-ketononatrienedioate | cytosol | 1.13.11.16 | - | -
2-hydroxy-6-ketononotrienedioate hydrolase | H2O + 2-hydroxy-6-ketononatrienedioate => Fumarate + H+ + 2-Oxopent-4-enoate | cytosol | 3.7.1.14 | - | -
2-oxopent-4-enoate hydratase | H2O + 2-Oxopent-4-enoate => 4-Hydroxy-2-oxopentanoate | cytosol | 4.2.1.80 | - | -
4-hydroxy-2-oxopentanoate aldolase | 4-Hydroxy-2-oxopentanoate => Acetaldehyde + Pyruvate | cytosol | 4.1.2.n4, 4.1.3.39 | - | -
Aldehyde dehydrogenase (acetaldehyde, NAD) | Acetaldehyde + H2O + NAD+ => Acetate + 2 H+ + NADH | cytosol | 1.2.1.3, 1.2.1.5 | - | -
Aldehyde dehydrogenase (acetaldehyde, NADP) | Acetaldehyde + H2O + NADP+ => Acetate + 2 H+ + NADPH | cytosol | 1.2.1.-, 1.2.1.4, 1.2.1.5 | - | -
3-(3-hydroxy-phenyl)propionate hydroxylase | 3-(3-hydroxy-phenyl)propionate + H+ + NADH + O2 => 3-(2,3-Dihydroxyphenyl)propanoate + H2O + NAD+ | cytosol | 1.14.13.127 | - | -
2,3-dihydroxypheylpropionate 1,2-dioxygenase | 3-(2,3-Dihydroxyphenyl)propanoate + O2 => H+ + 2-Hydroxy-6-oxonona-2,4-diene-1,9-dioate | cytosol | 1.13.11.16 | - | -
2-hydroxy-6-ketonona-2,4-dienedioic acid hydrolase | H2O + 2-Hydroxy-6-oxonona-2,4-diene-1,9-dioate => H+ + 2-Oxopent-4-enoate + Succinate | cytosol | 3.7.1.14 | - | -
Alpha-amylase | 1,4-alpha-D-glucan => Maltohexaose | cytosol | - | - | -
Amylomaltase (maltohexaose) | Maltose + Maltohexaose => D-Glucose + Maltoheptaose | cytosol | 2.4.1.25 | - | -
Xylose isomerase | D-Glucose <=> D-Fructose | cytosol | 5.3.1.5 | - | -
Hexokinase (D-fructose:ATP) | ATP + D-Fructose => ADP + D-Fructose 6-phosphate + H+ | cytosol | 2.7.1.1, 2.7.1.4 | - | -
Allulose 6-phosphate epimerase | Allulose 6-phosphate <=> D-Fructose 6-phosphate | cytosol | 5.1.3.- | - | -
D-fructose 6-phosphate phosphatase | D-Fructose 6-phosphate + H2O => D-Fructose + Phosphate | cytosol | - | - | -
Mannitol-1-phosphate 5-dehydrogenase | D-Mannitol 1-phosphate + NAD+ <=> D-Fructose 6-phosphate + H+ + NADH | cytosol | 1.1.1.17 | - | -
Mannose-6-phosphate isomerase | D-Mannose 6-phosphate <=> D-Fructose 6-phosphate | cytosol | 5.3.1.8 | - | -
Sorbitol-6-phosphate dehydrogenase | NAD+ + D-Sorbitol 6-phosphate <=> D-Fructose 6-phosphate + H+ + NADH | cytosol | 1.1.1.140 | - | -
Maltodextrin glucosidase (maltoheptaose) | H2O + Maltoheptaose => D-Glucose + Maltohexaose | cytosol | 3.2.1.20 | - | -
Maltodextrin glucosidase (maltohexaose) | H2O + Maltohexaose => D-Glucose + Maltopentaose | cytosol | 3.2.1.20 | - | -
Amylomaltase (maltopentaose) | Maltose + Maltopentaose => D-Glucose + Maltohexaose | cytosol | 2.4.1.25 | - | -
Maltodextrin phosphorylase (maltohexaose) | Maltohexaose + Phosphate <=> D-Glucose 1-phosphate + Maltopentaose | cytosol | 2.4.1.1 | - | -
Maltodextrin phosphorylase (maltopentaose) | Maltopentaose + Phosphate <=> D-Glucose 1-phosphate + Maltotetraose | cytosol | 2.4.1.1 | - | -
Maltodextrin phosphorylase (maltoheptaose) | Maltoheptaose + Phosphate <=> D-Glucose 1-phosphate + Maltohexaose | cytosol | 2.4.1.1 | - | -
Phosphoglucomutase | D-Glucose 1-phosphate <=> D-Glucose 6-phosphate | cytosol | 5.4.2.2, 5.4.2.5, 5.4.2.8 | - | -
Fructoselysine phosphate deglycase | Fructoselysine Phosphate + H2O <=> D-Glucose 6-phosphate + L-Lysine | cytosol | - | - | -
Alpha,alpha-trehalose-phosphate synthase (UDP-forming) | D-Glucose 6-phosphate + UDPglucose => H+ + Alpha,alpha'-Trehalose 6-phosphate + UDP | cytosol | 2.4.1.15 | - | -
Trehalose-6-phosphate hydrolase | H2O + Alpha,alpha'-Trehalose 6-phosphate => D-Glucose 6-phosphate + D-Glucose | cytosol | 3.2.1.122, 3.2.1.93 | - | -
Trehalose-phosphatase | H2O + Alpha,alpha'-Trehalose 6-phosphate => Phosphate + Trehalose | cytosol | 3.1.3.12 | - | -
Maltose trehalose isomerase | Trehalose <=> Maltose | cytosol | 5.4.99.16 | - | -
Amylomaltase (maltotriose) | Maltose + Maltotriose => D-Glucose + Maltotetraose | cytosol | 2.4.1.25 | - | -
Amylomaltase (maltotetraose) | Maltose + Maltotetraose => D-Glucose + Maltopentaose | cytosol | 2.4.1.25 | - | -
Maltodextrin glucosidase (maltopentaose) | H2O + Maltopentaose => D-Glucose + Maltotetraose | cytosol | 3.2.1.20, 3.2.1.74 | - | -
Maltodextrin glucosidase (maltotetraose) | H2O + Maltotetraose => D-Glucose + Maltotriose | cytosol | - | - | -
Maltodextrin glucosidase (maltotriose) | H2O + Maltotriose => D-Glucose + Maltose | cytosol | 3.2.1.20 | - | -
Maltooligosyltrehalose synthase (maltotetraose) | Maltotetraose => Maltosyltrehalose | cytosol | - | - | -
Maltooligosyltrehalose trehalohydrolase (maltosyltrehalose) | H2O + Maltosyltrehalose => Maltose + Trehalose | cytosol | - | - | -
Alpha,alpha-trehalase | H2O + Trehalose => 2 D-Glucose | cytosol | 3.2.1.28 | - | -
TREP | Phosphate + Trehalose => D-Glucose 1-phosphate + D-Glucose | cytosol | - | - | -
UDPglucose--hexose-1-phosphate uridylyltransferase | Alpha-D-Galactose 1-phosphate + UDPglucose <=> D-Glucose 1-phosphate + UDPgalactose | cytosol | 2.7.7.12 | - | -
UDPglucose 4-epimerase | UDPglucose <=> UDPgalactose | cytosol | 5.1.3.2 | - | -
Maltooligosyltrehalose synthase (maltopentaose) | Maltopentaose => Maltotriosyltrehalose | cytosol | - | - | -
Maltooligosyltrehalose trehalohydrolase (maltotriosyltrehalose) | H2O + Maltotriosyltrehalose => Maltotriose + Trehalose | cytosol | - | - | -
Maltooligosyltrehalose synthase (maltohexaose) | Maltohexaose => Maltotetraosyltrehalose | cytosol | - | - | -
Maltooligosyltrehalose trehalohydrolase (maltotetraosyltrehalose) | H2O + Maltotetraosyltrehalose => Maltotetraose + Trehalose | cytosol | - | - | -
Maltooligosyltrehalose synthase (maltoheptaose) | Maltoheptaose => Maltopentaosyltrehalose | cytosol | - | - | -
Maltooligosyltrehalose trehalohydrolase (maltopentaosyltrehalose) | H2O + Maltopentaosyltrehalose => Maltopentaose + Trehalose | cytosol | - | - | -
Alpha-amylase (periplasm) | 1,4-alpha-D-glucan => Maltohexaose | periplasm | - | - | -
Arbutin 6-phosphate glucohydrolase | Arbutin 6-phosphate + H2O => D-Glucose 6-phosphate + Hydroquinone | cytosol | 3.2.1.86 | - | -
N-acetylmuramate 6-phosphate hydrolase | N-acetylmuramate 6-phosphate + H2O => N-Acetyl-D-glucosamine 6-phosphate + D-Lactate | cytosol | 4.2.1.126 | - | -
N-acetylglucosamine-6-phosphate deacetylase | N-Acetyl-D-glucosamine 6-phosphate + H2O => Acetate + D-Glucosamine 6-phosphate | cytosol | 3.5.1.25 | - | -
Glucosamine-6-phosphate deaminase | D-Glucosamine 6-phosphate + H2O => D-Fructose 6-phosphate + Ammonium | cytosol | 3.5.99.6 | - | -
N-acetylmannosamine 6-phosphate epimerase | N-Acetyl-D-mannosamine 6-phosphate <=> N-Acetyl-D-glucosamine 6-phosphate | cytosol | 5.1.3.9 | - | -
N-Acetylneuraminate lyase | N-Acetylneuraminate => N-Acetyl-D-mannosamine + Pyruvate | cytosol | 4.1.3.3 | - | -
N-acetyl-D-mannosamine kinase | N-Acetyl-D-mannosamine + ATP => N-Acetyl-D-mannosamine 6-phosphate + ADP + H+ | cytosol | 2.7.1.60 | - | -
Adenosine hydrolase | Adenosine + H2O => Adenine + D-Ribose | cytosol | 3.2.2.1, 3.2.2.7, 3.2.2.8 | - | -
Ribokinase | ATP + D-Ribose => ADP + H+ + Alpha-D-Ribose 5-phosphate | cytosol | 2.7.1.15 | - | -
Phosphopentomutase | Alpha-D-Ribose 1-phosphate <=> Alpha-D-Ribose 5-phosphate | cytosol | 5.4.2.2, 5.4.2.7 | - | -
Ribose 5-phosphate phosphatase | H2O + Alpha-D-Ribose 5-phosphate => Phosphate + D-Ribose | cytosol | - | - | -
Alcohol dehydrogenase (butanol) | Butanol + NAD+ <=> Butanal + H+ + NADH | cytosol | 1.1.1.- | - | -
Aldehyde dehydrogenase (butanal, NAD) | Butanal + H2O + NAD+ => Butyrate (n-C4:0) + 2 H+ + NADH | cytosol | - | - | -
Acetyl-CoA:butyrate-CoA transferase | Acetyl-CoA + Butyrate (n-C4:0) => Acetate + Butanoyl-CoA | cytosol | 2.8.3.8 | - | -
Aldehyde dehydrogenase (phenylacetaldehyde, NAD) | H2O + NAD+ + Phenylacetaldehyde <=> 2 H+ + NADH + Phenylacetic acid | cytosol | 1.2.1.39, 1.2.1.5 | - | -
Phenylacetate-CoA ligase | ATP + CoA + Phenylacetic acid => AMP + Phenylacetyl-CoA + Diphosphate | cytosol | 6.2.1.30 | - | -
Ring 1,2-phenylacetyl-CoA epoxidase (NADPH) | H+ + NADPH + O2 + Phenylacetyl-CoA => H2O + NADP+ + Ring 1,2-epoxyphenylacetyl-CoA | cytosol | - | - | -
Ring 1,2-epoxyphenylacetyl-CoA isomerase (oxepin-CoA forming) | Ring 1,2-epoxyphenylacetyl-CoA <=> 2-oxepin-2(3H)-ylideneacetyl-CoA | cytosol | - | - | -
Oxepin-CoA hydrolase/ 3-oxo-5,6-dehydrosuberyl-CoA semialdehyde dehydrogenase (NADP+) | 2-oxepin-2(3H)-ylideneacetyl-CoA + 2 H2O + NADP+ => 3-oxo-5,6-dehydrosuberyl-CoA + 2 H+ + NADPH | cytosol | - | - | -
3-oxo-5,6-dehydrosuberyl-CoA thiolase | 3-oxo-5,6-dehydrosuberyl-CoA + CoA => 2,3-dehydroadipyl-CoA + Acetyl-CoA | cytosol | 2.3.1.223 | - | -
2,3-dehydroadipyl-CoA hydratase | 2,3-dehydroadipyl-CoA + H2O <=> (3S)-3-Hydroxyadipyl-CoA | cytosol | 4.2.1.17 | - | -
3-hydroxyadipyl-CoA dehydrogenase (NAD+) | (3S)-3-Hydroxyadipyl-CoA + NAD+ <=> H+ + NADH + 3-Oxoadipyl-CoA | cytosol | 1.1.1.157, 1.1.1.35 | - | -
Acetyl-CoA:acetoacetyl-CoA transferase | Acetoacetate + Acetyl-CoA => Acetoacetyl-CoA + Acetate | cytosol | 2.8.3.8, 2.8.3.9 | - | -
Acetyl-CoA:hexanoate-CoA transferase | Acetyl-CoA + Hexanoate (n-C6:0) => Acetate + Hexanoyl-CoA (n-C6:0CoA) | cytosol | 2.8.3.8 | - | -
Phenylacetyl-CoA thioesterase | H2O + Phenylacetyl-CoA => CoA + H+ + Phenylacetic acid | cytosol | - | - | -
Allose kinase | D-Allose + ATP => ADP + D-Allose 6-phosphate + H+ | cytosol | 2.7.1.55 | - | -
Allose 6-phosphate isomerase | D-Allose 6-phosphate <=> Allulose 6-phosphate | cytosol | 5.3.1.6 | - | -
Allantoate amidohydrolase | Allantoate + 2 H2O + 2 H+ => CO2 + 2 Ammonium + (-)-Ureidoglycolate | cytosol | 3.5.3.9 | - | -
Ureidoglycolate dehydrogenase | NAD+ + (-)-Ureidoglycolate => H+ + NADH + Oxalureate | cytosol | 1.1.1.154, 1.1.1.350 | - | -
Altronate hydrolase | D-Altronate => 2-Dehydro-3-deoxy-D-gluconate + H2O | cytosol | 4.2.1.7 | - | -
2-dehydro-3-deoxygluconokinase | 2-Dehydro-3-deoxy-D-gluconate + ATP => 2-Dehydro-3-deoxy-D-gluconate 6-phosphate + ADP + H+ | cytosol | 2.7.1.178, 2.7.1.45 | - | -
L-fucose isomerase | D Arabinose <=> D-Ribulose | cytosol | 5.3.1.3 | - | -
L-arabinose isomerase | L-Arabinose <=> L-Ribulose | cytosol | 5.3.1.4, 5.3.1.5 | - | -
L-ribulokinase (L-ribulose) | ATP + L-Ribulose => ADP + H+ + L-Ribulose 5-phosphate | cytosol | 2.7.1.16 | - | -
L-ribulose-phosphate 4-epimerase | L-Ribulose 5-phosphate <=> D-Xylulose 5-phosphate | cytosol | 5.1.3.4 | - | -
Arginine deiminase | L-Arginine + H2O => L-Citrulline + Ammonium | cytosol | 3.5.3.6 | - | -
?-D-ribose 1-methylphosphonate 5-triphosphate synthase | ATP + Methylphosphonic acid => Adenine + ?-D-ribose-1-methylphosphonate-5-triphosphate | cytosol | - | - | -
RPnTP hydrolase | H2O + ?-D-ribose-1-methylphosphonate-5-triphosphate => H+ + Diphosphate + ?-D-ribose-1-methylphosphonate 5-phosphate | cytosol | - | - | -
Carbon-phosphorous lyase | ?-D-ribose-1-methylphosphonate 5-phosphate => Methane + 5-phospho-?-D-ribose 1,2-cyclic phosphate | cytosol | - | - | -
5-phospho-?-D-ribosyl 1,2-cyclic phosphate phosphodiesterase | H2O + 5-phospho-?-D-ribose 1,2-cyclic phosphate => H+ + D-Ribose 1,5-bisphosphate | cytosol | - | - | -
Ribose-1,5-bisphosphokinase | ATP + D-Ribose 1,5-bisphosphate => ADP + 5-Phospho-alpha-D-ribose 1-diphosphate | cytosol | 2.7.4.23 | - | -
L-ascorbate 6-phosphate lactonase | L-ascorbate-6-phosphate + H2O => 3-keto-L-gulonate-6-phosphate + H+ | cytosol | 3.1.1.- | - | -
3-keto-L-gulonate 6-phosphate decarboxylase | 3-keto-L-gulonate-6-phosphate + H+ => CO2 + L-Xylulose 5-phosphate | cytosol | 4.1.1.85 | - | -
L-xylulose 5-phosphate 3-epimerase | L-Xylulose 5-phosphate => L-Ribulose 5-phosphate | cytosol | 5.-.-.-, 5.1.3.22 | - | -
6-phospho-beta-glucosidase | 6-Phospho-beta-D-glucosyl-(1,4)-D-glucose + H2O => D-Glucose 6-phosphate + D-Glucose | cytosol | - | - | -
3,5-cyclic-nucleotide phosphodiesterase | Cyclic diguanosine monophosphate + H2O => 5-Phosphoguanylyl(3->5)guanosine + H+ | cytosol | - | - | -
Cinnamate dioxygenase | Trans-Cinnamate + H+ + NADH + O2 => Cis-3-(3-carboxyethenyl)-3,5-cyclohexadiene-1,2-diol + NAD+ | cytosol | 1.14.12.19 | - | -
2,3-dihydroxycinnamate dehydrogenase | Cis-3-(3-carboxyethenyl)-3,5-cyclohexadiene-1,2-diol + NAD+ => 2,3-dihydroxicinnamic acid + H+ + NADH | cytosol | 1.3.1.87 | - | -
Cytidine hydrolase | Cytidine + H2O => Cytosine + D-Ribose | cytosol | 3.2.2.3, 3.2.2.8 | - | -
2-Deoxy-5-Keto-D-gluconate kinase | ATP + 2-Deoxy-5-keto-D-gluconic acid => ADP + 2-Deoxy-5-keto-D-gluconic acid 6-phosphate + H+ | cytosol | 2.7.1.92 | - | -
2-Deoxy-5-keto-D-gluconate 6-phosphate aldolase | 2-Deoxy-5-keto-D-gluconic acid 6-phosphate => Dihydroxyacetone phosphate + Malonate semialdehyde | cytosol | 4.1.2.29 | - | -
2,3-diaminopropionate amonnia lyase | 2,3-diaminopropionate + H2O + H+ => 2 Ammonium + Pyruvate | cytosol | 4.3.1.15 | - | -
Diacetylchitobiose-6-phosphate hydrolase | Diacetylchitobiose-6-phosphate + H2O => N-Acetyl-D-glucosamine 6-phosphate + N-Acetyl-D-glucosamine | cytosol | - | - | -
2,5-diketo-D-gluconate reductase | 2,5-diketo-D-gluconate + H+ + NADPH => 2-Dehydro-L-gulonate + NADP+ | cytosol | - | - | -
2-Dehydro-L-gulonate reductase to gluconate (NADH) | 2-Dehydro-L-gulonate + H+ + NADH => D-Gluconate + NAD+ | cytosol | - | - | -
2-Dehydro-L-gulonate reductase to gluconate (NADPH) | 2-Dehydro-L-gulonate + H+ + NADPH => D-Gluconate + NADP+ | cytosol | - | - | -
2-dehydro-L-gulonate reductase (NADH) | 2-Dehydro-L-gulonate + H+ + NADH => L-Idonate + NAD+ | cytosol | - | - | -
2-dehydro-L-gulonate reductase (NADPH) | 2-Dehydro-L-gulonate + H+ + NADPH => L-Idonate + NADP+ | cytosol | - | - | -
2,5-diketo-D-gluconate reductase (NADH) | 2,5-diketo-D-gluconate + H+ + NADH => 5-Dehydro-D-gluconate + NAD+ | cytosol | - | - | -
2,5-diketo-D-gluconate reductase (NADPH) | 2,5-diketo-D-gluconate + H+ + NADPH => 5-Dehydro-D-gluconate + NADP+ | cytosol | 1.1.1.215 | - | -
Deoxyribokinase | ATP + Deoxyribose => 2-Deoxy-D-ribose 5-phosphate + ADP + H+ | cytosol | 2.7.1.15 | - | -
Deoxyribose-phosphate aldolase | 2-Deoxy-D-ribose 5-phosphate => Acetaldehyde + Glyceraldehyde 3-phosphate | cytosol | 4.1.2.4 | - | -
Phosphopentomutase 2 (deoxyribose) | 2-Deoxy-D-ribose 1-phosphate <=> 2-Deoxy-D-ribose 5-phosphate | cytosol | 5.4.2.7 | - | -
D(-)-tartrate dehydratase | D-tartrate => H2O + Oxaloacetate | cytosol | 4.2.1.81 | - | -
D-xylonate dehydratase | D-Xylonate <=> 2-dehydro-3-deoxy-D-arabinonate + H2O | cytosol | - | - | -
D-fructose 1-phosphate phosphatase | D-Fructose 1-phosphate + H2O => D-Fructose + Phosphate | cytosol | - | - | -
L-fucose isomerase | L-Fucose <=> L-fuculose | cytosol | 5.3.1.3 | - | -
L-fuculokinase | ATP + L-fuculose => ADP + L-Fuculose 1-phosphate + H+ | cytosol | 2.7.1.51 | - | -
Beta-fructofuranosidase | H2O + Sucrose 6-phosphate => D-Fructose + D-Glucose 6-phosphate | cytosol | 3.2.1.26 | - | -
Fructose-1-phosphate kinase | ATP + D-Fructose 1-phosphate => ADP + D-Fructose 1,6-bisphosphate + H+ | cytosol | 2.7.1.56 | - | -
Fructoselysine 3-epimerase | Psicoselysine <=> Fructoselysine | cytosol | - | - | -
Fructoselysine Kinase | ATP + Fructoselysine => ADP + Fructoselysine Phosphate + H+ | cytosol | - | - | -
Glycerol-2-phosphate phosphatase | Glycerol 2-phosphate + H2O => Glycerol + Phosphate | cytosol | 3.1.3.19 | - | -
Glycerol 2-phosphate phosphatase (periplasmic) | Glycerol 2-phosphate + H2O => Glycerol + Phosphate | periplasm | 3.1.3.19 | - | -
Galactarate dehydratase | D-Galactarate => 5-Dehydro-4-deoxy-D-glucarate + H2O | cytosol | 4.2.1.42 | - | -
5-dehydro-4-deoxyglucarate aldolase | 5-Dehydro-4-deoxy-D-glucarate => 2-Hydroxy-3-oxopropanoate + Pyruvate | cytosol | 4.1.2.20 | - | -
Hydroxypyruvate isomerase | Hydroxypyruvate <=> 2-Hydroxy-3-oxopropanoate | cytosol | 5.3.1.22 | - | -
Tartronate semialdehyde reductase | 2-Hydroxy-3-oxopropanoate + H+ + NADH <=> (R)-Glycerate + NAD+ | cytosol | 1.1.1.60 | - | -
L-galactonate oxidoreductase | L-Galactonate + NAD+ => H+ + NADH + D-Tagaturonate | cytosol | 1.1.1. | - | -
Glucuronate isomerase (D-galacturonate) | D-Galacturonate <=> D-Tagaturonate | cytosol | 5.3.1.12 | - | -
Tagaturonate reductase | D-Altronate + NAD+ <=> H+ + NADH + D-Tagaturonate | cytosol | 1.1.1.58 | - | -
Galactonate dehydratase | D-Galactonate => 2-Dehydro-3-deoxy-D-galactonate + H2O | cytosol | 4.2.1.140, 4.2.1.6 | - | -
2-dehydro-3-deoxygalactonokinase | 2-Dehydro-3-deoxy-D-galactonate + ATP => 2-Dehydro-3-deoxy-D-galactonate 6-phosphate + ADP + H+ | cytosol | 2.7.1.178, 2.7.1.58 | - | -
Aldose-1-epimerase | Beta D-Galactose => D-Galactose | periplasm | 5.1.3.3 | - | -
A-galactosidase (melibiose) | H2O + Melibiose => D-Galactose + D-Glucose | cytosol | 3.2.1.22 | - | -
Galactokinase | ATP + D-Galactose <=> ADP + Alpha-D-Galactose 1-phosphate + H+ | cytosol | 2.7.1.6 | - | -
Glucarate dehydratase | D-Glucarate => 5-Dehydro-4-deoxy-D-glucarate + H2O | cytosol | 4.2.1.40 | - | -
Galactitol-1-phosphate dehydrogenase | Galactitol 1-phosphate + NAD+ <=> H+ + NADH + D-Tagatose 6-phosphate | cytosol | 1.1.1.251 | - | -
Phosphofructokinase | ATP + D-Tagatose 6-phosphate => ADP + H+ + D-Tagatose 1,6-biphosphate | cytosol | 2.7.1.11, 2.7.1.144, 2.7.1.56 | - | -
L-gulonate reductase | L-gulonate + 2 NAD+ => D-Fructuronate + 2 NADH | cytosol | 1.1.1.380 | - | -
Glucuronate isomerase (D-glucuronate) | D-Glucuronate <=> D-Fructuronate | cytosol | 5.3.1.12 | - | -
Mannonate oxidoreductase | D-Mannonate + NAD+ <=> D-Fructuronate + H+ + NADH | cytosol | 1.1.1.57 | - | -
3-phosphohydroxypyruvate phosphatase | 3-Phosphohydroxypyruvate + H2O => Hydroxypyruvate + Phosphate | cytosol | - | - | -
Hydroxypyruvate reductase (NADH) | H+ + Hydroxypyruvate + NADH => (R)-Glycerate + NAD+ | cytosol | 1.1.1.26, 1.1.1.29, 1.1.1.81 | - | -
Hydroxypyruvate reductase (NADPH) | H+ + Hydroxypyruvate + NADPH => (R)-Glycerate + NADP+ | cytosol | 1.1.1.79, 1.1.1.81 | - | -
Ketoinositol reductase | 2-Inosose + H+ + NADPH => Myo-Inositol + NADP+ | cytosol | - | - | -
Myo-Inositol:oxygen oxidoreductase | Myo-Inositol + O2 <=> D-Glucuronate + H2O + H+ | cytosol | 1.13.99.1 | - | -
B-galactosidase | H2O + Lactose => D-Galactose + D-Glucose | cytosol | 3.2.1.108, 3.2.1.23 | - | -
B-galactosidase | H2O + Lactose => D-Galactose + D-Glucose | periplasm | 3.2.1.108, 3.2.1.23 | - | -
Lyxose isomerase | L-Lyxose => L-Xylulose | cytosol | 5.3.1.- | - | -
L-xylulokinase | ATP + L-Xylulose => ADP + H+ + L-Xylulose 5-phosphate | cytosol | 2.7.1.53 | - | -
Malate decarboxylating oxidoreductase (decarboxylating) | D-Malate + NAD+ => CO2 + NADH + Pyruvate | cytosol | 1.1.1.83 | - | -
2-O-alpha-mannosyl-6-phosphate-D-glycerate hydrolase | H2O + 2(alpha-D-Mannosyl-6-phosphate)-D-glycerate => (R)-Glycerate + D-Mannose 6-phosphate | cytosol | 3.2.1.170 | - | -
Mannose 6-phosphate phosphatase | H2O + D-Mannose 6-phosphate => D-Mannose + Phosphate | cytosol | - | - | -
Hexokinase (D-mannose:ATP) | ATP + D-Mannose => ADP + H+ + D-Mannose 6-phosphate | cytosol | 2.7.1.1, 2.7.1.7 | - | -
Phosphomannomutase | D-Mannose 1-phosphate <=> D-Mannose 6-phosphate | cytosol | 5.4.2.8 | - | -
1-O-Methyl-Beta-D-glucuronidase | H2O + 1-O-methyl-Beta-D-glucuronate => D-Glucuronate + Methanol | cytosol | - | - | -
Alcohol dehydrogenase (methanol) | Methanol + NAD+ <=> Formaldehyde + H+ + NADH | cytosol | 1.1.1.244 | - | -
D-mannonate hydrolyase | D-Mannonate => 2-Dehydro-3-deoxy-D-gluconate + H2O | cytosol | 4.2.1.8 | - | -
2-Oxobutanoate formate lyase | 2-Oxobutanoate + CoA => Formate + Propanoyl-CoA | cytosol | 2.3.1.54 | - | -
Formyl-CoA Transferase | Formyl-CoA(4-) + Oxalate <=> Formate + Oxalyl-CoA | cytosol | 2.8.3.16 | - | -
Oxalyl-CoA decarboxylase | H+ + Oxalyl-CoA => CO2 + Formyl-CoA(4-) | cytosol | 4.1.1.8 | - | -
Phosphoglycolate phosphatase | 2-Phosphoglycolate + H2O => Glycolate + Phosphate | cytosol | 3.1.3.18 | - | -
Glycolate oxidase | Glycolate + Ubiquinone-8 => Glyoxylate + Ubiquinol-8 | cytosol | - | - | -
Glycine transaminase | L-Glutamate + Glyoxylate => 2-Oxoglutarate + Glycine | cytosol | 2.6.1.4, 2.6.1.44 | - | -
Taurine dioxygenase | 2-Oxoglutarate + O2 + Taurine => Aminoacetaldehyde + CO2 + H+ + Sulfite + Succinate | cytosol | 1.14.11.17 | - | -
Glycolate oxidase | Glycolate + Menaquinone 8 => Glyoxylate + Menaquinol 8 | cytosol | - | - | -
Glycolate oxidase | 2-Demethylmenaquinone 8 + Glycolate => 2-Demethylmenaquinol 8 + Glyoxylate | cytosol | - | - | -
Phytase (periplasm) | 6 H2O + Myo-Inositol hexakisphosphate => Myo-Inositol + 6 Phosphate | periplasm | - | - | -
Propane-1,2-diol:NADP+ 1-oxidoreductase | H+ + D-Lactaldehyde + NADPH => (R)-Propane-1,2-diol + NADP+ | cytosol | 1.1.1 | - | -
Phenylpropanoate Dioxygenase | H+ + NADH + O2 + Phenylpropanoate => Cis-3-(3-carboxyethyl)-3,5-cyclohexadiene-1,2-diol + NAD+ | cytosol | 1.14.12.19 | - | -
2,3-dihydroxyphenylpropionate dehydrogenase | Cis-3-(3-carboxyethyl)-3,5-cyclohexadiene-1,2-diol + NAD+ => 3-(2,3-Dihydroxyphenyl)propanoate + H+ + NADH | cytosol | 1.3.1.87 | - | -
Ribose 1-phosphokinase | ATP + Alpha-D-Ribose 1-phosphate => ADP + H+ + D-Ribose 1,5-bisphosphate | cytosol | - | - | -
Ribose 5-phosphate phosphatase | H2O + Alpha-D-Ribose 5-phosphate => Phosphate + D-Ribose | periplasm | - | - | -
L-rhamnose isomerase | L-Rhamnose <=> L-Rhamnulose | cytosol | 5.3.1.14 | - | -
Rhamnulokinase | ATP + L-Rhamnulose => ADP + H+ + L-Rhamnulose 1-phosphate | cytosol | 2.7.1.5 | - | -
Ribulose-5-Phosphate Phosphatase | H2O + D-Ribulose 5-phosphate => Phosphate + D-Ribulose | cytosol | - | - | -
Sucrose hydrolyzing enzyme | H2O + Sucrose => D-Fructose + D-Glucose | cytosol | 2.4.1.10, 2.4.1.4, 2.4.1.9, 3.2.1.10, 3.2.1.20, 3.2.1.26, 3.2.1.48 | - | -
D Tagatose 1 phosphate kinase | ATP + D-Tagatose-1-phosphate => ADP + 3 H+ + D-Tagatose 1,6-biphosphate | cytosol | - | - | -
L(+)-tartrate dehydratase | L-tartrate => H2O + Oxaloacetate | cytosol | 4.2.1.32 | - | -
Tricarballylate oxidase | Ubiquinone-8 + Tricarballylate => Cis-Aconitate + Ubiquinol-8 | cytosol | - | - | -
Alpha,alpha-trehalase (periplasm) | H2O + Trehalose => 2 D-Glucose | periplasm | 3.2.1.28 | - | -
UDP-N-acetyl-D-galactosamine pyrophosphohydrolase (periplasm) | H2O + UDP-N-acetyl-D-galactosamine => N-Acetyl-D-galactosamine 1-phosphate + 2 H+ + UMP | periplasm | 3.6.1.45 | - | -
N-acetyl-D-galactosamine 1-phosphatase (periplasm) | N-Acetyl-D-galactosamine 1-phosphate + H2O => N-Acetyl-D-galactosamine + Phosphate | periplasm | 3.1.3.10 | - | -
UDP-N-acetyl-D-glucosamine pyrophosphohydrolase (periplasm) | H2O + UDP-N-acetyl-D-glucosamine => N-Acetyl-D-glucosamine 1-phosphate + 2 H+ + UMP | periplasm | 3.6.1.45 | - | -
N-acetyl-D-glucosamine 1-phosphatase (periplasm) | N-Acetyl-D-glucosamine 1-phosphate + H2O => N-Acetyl-D-glucosamine + Phosphate | periplasm | 3.1.3.10 | - | -
UDPgalactose pyrophosphohydrolase | H2O + UDPgalactose => Alpha-D-Galactose 1-phosphate + 2 H+ + UMP | periplasm | 3.6.1.45 | - | -
D-galactose 1-phosphatase | Alpha-D-Galactose 1-phosphate + H2O => D-Galactose + Phosphate | periplasm | 3.1.3.94 | - | -
UDPglucose pyrophosphohydrolase | H2O + UDPglucose => D-Glucose 1-phosphate + 2 H+ + UMP | periplasm | 3.6.1.45, 3.6.1.8, 3.6.1.9 | - | -
UDP-D-glucuronate pyrophosphohydrolase (periplasm) | H2O + UDP-D-glucuronate => D-Glucuronate 1-phosphate + 2 H+ + UMP | periplasm | - | - | -
Glucuronate 1-phosphate phosphatase (periplasm) | D-Glucuronate 1-phosphate + H2O => D-Glucuronate + Phosphate | periplasm | - | - | -
Uridine hydrolase | H2O + Uridine => D-Ribose + Uracil | cytosol | 3.2.2.3 | - | -
Acyl-CoA dehydrogenase (pentanoyl-CoA) | FAD + Pentanoyl-CoA <=> FADH2 + Pent-2-enoyl-CoA | cytosol | - | - | -
Xylose isomerase | D-Xylose <=> D-Xylulose | cytosol | 5.3.1.5 | - | -
Xylulokinase | ATP + D-Xylulose => ADP + H+ + D-Xylulose 5-phosphate | cytosol | 2.7.1.17 | - | -
Gamma-glutamyl-gamma aminobutyric acid dehydrogenase | Gamma-glutamyl-gamma-butyraldehyde + H2O + NADP+ <=> Gamma-glutamyl-gamma aminobutyric acid + 2 H+ + NADPH | cytosol | 1.2.1.- | - | -
Gamma-glutamyl-gamma-aminobutyric acid hydrolase | Gamma-glutamyl-gamma aminobutyric acid + H2O => 4-Aminobutanoate + L-Glutamate | cytosol | 3.5.1.94 | - | -
Gamma glutamyl putrescine synthase | ATP + L-Glutamate + Putrescine => ADP + Gamma-glutamyl-putrescine + H+ + Phosphate | cytosol | 6.3.1.11 | - | -
Gamma glutamyl putrescine oxidase | Gamma-glutamyl-putrescine + H2O + O2 => Gamma-glutamyl-gamma-butyraldehyde + Hydrogen peroxide + Ammonium | cytosol | - | - | -